700097 (SBRG/Pseudomonas_putida_GEMs): Alanine and Aspartate Metabolism
Organism: an organism or community that the file does not name
10 reactions and 14 genes.
The model file names no subsystems; reactions are grouped by the subsystem or pathway that their identifiers have in BiGG, VMH, KEGG or MetaCyc, so a group may be only a fragment of its pathway.

- L-Alanine <=> D-Alanine in the cytosol. alanine racemase (EC 5.1.1.1), encoded by 12633_03254 or 12633_05387.
- D-Alanine + FAD + H2O => FADH2 + Ammonium + Pyruvate in the cytosol. D Amino acid dehydrogenase (EC 1.4.99.1), encoded by PP_5270.
- 2-Oxoglutarate + L-Alanine <=> L-Glutamate + Pyruvate in the cytosol. L alanine transaminase (EC 2.6.1.2), encoded by 12633_01431 or 12633_00874.
- 2-Oxoglutarate + L-Aspartate <=> L-Glutamate + Oxaloacetate in the cytosol. aspartate transaminase (EC 2.6.1.1), encoded by PP_1972.
- D-Aspartate => L-Aspartate in the cytosol. Aspartate racemase (EC 5.1.1.13), encoded by CD630_22540. Rhea 14975, 14976; KEGG R00491; MetaNetX MNXR96097.
- L-Aspartate + ATP + L-Glutamine + H2O => AMP + L-Asparagine + L-Glutamate + H+ + Diphosphate in the cytosol. asparagine synthase glutamine hydrolysing (EC 6.3.5.4), encoded by PP_1750.
- L-Asparagine + H2O => L-Aspartate + Ammonium in the cytosol. L asparaginase (EC 3.5.1.1), encoded by 12633_00539 or 12633_03452 or 12633_04266. MetaNetX MNXR95680.
- L-Aspartate + H2O + O2 => Hydrogen peroxide + Ammonium + Oxaloacetate in the cytosol. L aspartate oxidase (EC 1.4.3.16), encoded by PP_1426.
- L-Aspartate => Fumarate + Ammonium in the cytosol. L aspartase (EC 4.3.1.1), encoded by 12633_05452.
- L-Asparagine + H2O => L-Aspartate + Ammonium in the compartment p. L asparaginase (EC 3.5.1.1), encoded by ansB [PP_2453].